A KEGG organism pathway
Organism: Escherichia coli B C3029 (Prokaryotes > Bacteria > Enterobacteria > Escherichia)
Derived from the reference map by orthology, which does not show that the pathway is active here.

Reactions
- UDP-N-acetyl-alpha-D-glucosamine => UDP-N-acetyl-3-(1-carboxyvinyl)-D-glucosamine. Phosphoenolpyruvate + UDP-N-acetyl-alpha-D-glucosamine <=> UDP-N-acetyl-3-(1-carboxyvinyl)-D-glucosamine + Orthophosphate (R00660, EC 2.5.1.7). Catalysed by UDP-N-acetylglucosamine 1-carboxyvinyltransferase: C3029_19955.
- UDP-N-acetyl-3-(1-carboxyvinyl)-D-glucosamine => UDP-N-acetylmuramate. UDP-N-acetylmuramate + NAD+ <=> UDP-N-acetyl-3-(1-carboxyvinyl)-D-glucosamine + NADH + H+ (R03191, EC 1.3.1.98). Catalysed by UDP-N-acetylmuramate dehydrogenase: murB (C3029_01490).
- UDP-N-acetylmuramate => UDP-N-acetylmuramoyl-L-alanine. ATP + UDP-N-acetylmuramate + L-Alanine <=> ADP + Orthophosphate + UDP-N-acetylmuramoyl-L-alanine (R03193, EC 6.3.2.8). Catalysed by UDP-N-acetylmuramate--alanine ligase: C3029_04205.
- UDP-N-acetylmuramoyl-L-alanine => UDP-N-acetylmuramoyl-L-alanyl-D-glutamate. ATP + UDP-N-acetylmuramoyl-L-alanine + D-Glutamate <=> ADP + Orthophosphate + UDP-N-acetylmuramoyl-L-alanyl-D-glutamate (R02783, EC 6.3.2.9). Catalysed by UDP-N-acetylmuramoylalanine--D-glutamate ligase: murD (C3029_04190).
- UDP-N-acetylmuramoyl-L-alanyl-gamma-D-glutamyl-L-lysine + D-Alanyl-D-alanine => UDPMurNAc(oyl-L-Ala-D-gamma-Glu-L-Lys-D-Ala-D-Ala). ATP + UDP-N-acetylmuramoyl-L-alanyl-gamma-D-glutamyl-L-lysine + D-Alanyl-D-alanine <=> ADP + Orthophosphate + UDPMurNAc(oyl-L-Ala-D-gamma-Glu-L-Lys-D-Ala-D-Ala) (R04573, EC 6.3.2.10). Catalysed by UDP-N-acetylmuramoyl-tripeptide--D-alanyl-D-alanine ligase: murF (C3029_04180).
- UDPMurNAc(oyl-L-Ala-D-gamma-Glu-L-Lys-D-Ala-D-Ala) + di-trans,poly-cis-Undecaprenyl phosphate => MurAc(oyl-L-Ala-D-gamma-Glu-L-Lys-D-Ala-D-Ala)-diphospho-undecaprenol. UDPMurNAc(oyl-L-Ala-D-gamma-Glu-L-Lys-D-Ala-D-Ala) + di-trans,poly-cis-Undecaprenyl phosphate <=> UMP + MurAc(oyl-L-Ala-D-gamma-Glu-L-Lys-D-Ala-D-Ala)-diphospho-undecaprenol (R05629, EC 2.7.8.13). Catalysed by phospho-N-acetylmuramoyl-pentapeptide-transferase: mraY (C3029_04185).
- MurAc(oyl-L-Ala-D-gamma-Glu-L-Lys-D-Ala-D-Ala)-diphospho-undecaprenol => Undecaprenyl-diphospho-N-acetylmuramoyl-(N-acetylglucosamine)-L-alanyl-gamma-D-glutamyl-L-lysyl-D-alanyl-D-alanine. MurAc(oyl-L-Ala-D-gamma-Glu-L-Lys-D-Ala-D-Ala)-diphospho-undecaprenol + UDP-N-acetyl-alpha-D-glucosamine <=> Undecaprenyl-diphospho-N-acetylmuramoyl-(N-acetylglucosamine)-L-alanyl-gamma-D-glutamyl-L-lysyl-D-alanyl-D-alanine + UDP (R05662, EC 2.4.1.227). Catalysed by UDP-N-acetylglucosamine--N-acetylmuramyl-(pentapeptide) pyrophosphoryl-undecaprenol N-acetylglucosamine transferase: murG (C3029_04200).
- UDP-N-acetylmuramoyl-L-alanyl-D-glutamate => UDP-N-acetylmuramoyl-L-alanyl-gamma-D-glutamyl-meso-2,6-diaminopimelate. ATP + UDP-N-acetylmuramoyl-L-alanyl-D-glutamate + meso-2,6-Diaminoheptanedioate <=> ADP + Orthophosphate + UDP-N-acetylmuramoyl-L-alanyl-gamma-D-glutamyl-meso-2,6-diaminopimelate (R02788, EC 6.3.2.13). Catalysed by UDP-N-acetylmuramoyl-L-alanyl-D-glutamate--2,6-diaminopimelate ligase: murE (C3029_04175).
- UDP-N-acetylmuramoyl-L-alanyl-gamma-D-glutamyl-meso-2,6-diaminopimelate + D-Alanyl-D-alanine => UDP-N-acetylmuramoyl-L-alanyl-D-glutamyl-6-carboxy-L-lysyl-D-alanyl-D-alanine. ATP + UDP-N-acetylmuramoyl-L-alanyl-gamma-D-glutamyl-meso-2,6-diaminopimelate + D-Alanyl-D-alanine <=> ADP + Orthophosphate + UDP-N-acetylmuramoyl-L-alanyl-D-glutamyl-6-carboxy-L-lysyl-D-alanyl-D-alanine (R04617, EC 6.3.2.10). Catalysed by UDP-N-acetylmuramoyl-tripeptide--D-alanyl-D-alanine ligase: murF.
- UDP-N-acetylmuramoyl-L-alanyl-D-glutamyl-6-carboxy-L-lysyl-D-alanyl-D-alanine + di-trans,poly-cis-Undecaprenyl phosphate => Undecaprenyl-diphospho-N-acetylmuramoyl-L-alanyl-D-glutamyl-meso-2,6-diaminopimeloyl-D-alanyl-D-alanine. UDP-N-acetylmuramoyl-L-alanyl-D-glutamyl-6-carboxy-L-lysyl-D-alanyl-D-alanine + di-trans,poly-cis-Undecaprenyl phosphate <=> UMP + Undecaprenyl-diphospho-N-acetylmuramoyl-L-alanyl-D-glutamyl-meso-2,6-diaminopimeloyl-D-alanyl-D-alanine (R05630, EC 2.7.8.13). Catalysed by phospho-N-acetylmuramoyl-pentapeptide-transferase: mraY.
- Undecaprenyl-diphospho-N-acetylmuramoyl-L-alanyl-D-glutamyl-meso-2,6-diaminopimeloyl-D-alanyl-D-alanine => Undecaprenyl-diphospho-N-acetylmuramoyl-(N-acetylglucosamine)-L-alanyl-D-glutamyl-meso-2,6-diaminopimeloyl-D-alanyl-D-alanine. Undecaprenyl-diphospho-N-acetylmuramoyl-L-alanyl-D-glutamyl-meso-2,6-diaminopimeloyl-D-alanyl-D-alanine + UDP-N-acetyl-alpha-D-glucosamine <=> Undecaprenyl-diphospho-N-acetylmuramoyl-(N-acetylglucosamine)-L-alanyl-D-glutamyl-meso-2,6-diaminopimeloyl-D-alanyl-D-alanine + UDP (R05032, EC 2.4.1.227). Catalysed by UDP-N-acetylglucosamine--N-acetylmuramyl-(pentapeptide) pyrophosphoryl-undecaprenol N-acetylglucosamine transferase: murG.
- UDP-N-acetyl-3-(1-carboxyvinyl)-D-glucosamine => UDP-N-acetylmuramate. UDP-N-acetylmuramate + NADP+ <=> UDP-N-acetyl-3-(1-carboxyvinyl)-D-glucosamine + NADPH + H+ (R03192, EC 1.3.1.98). Catalysed by UDP-N-acetylmuramate dehydrogenase: murB.
- D-Alanine <=> D-Alanyl-D-alanine. ATP + 2 D-Alanine <=> ADP + Orthophosphate + D-Alanyl-D-alanine (R01150, EC 6.3.2.4). Catalysed by D-alanine-D-alanine ligase: ddl (C3029_04210), C3029_05470.
- trans,trans-Farnesyl diphosphate => di-trans,poly-cis-Undecaprenyl diphosphate. trans,trans-Farnesyl diphosphate + 8 Isopentenyl diphosphate <=> di-trans,poly-cis-Undecaprenyl diphosphate + 8 Diphosphate (R06447, EC 2.5.1.31). Catalysed by undecaprenyl diphosphate synthase: C3029_04640.
- di-trans,poly-cis-Undecaprenyl diphosphate => di-trans,poly-cis-Undecaprenyl phosphate. di-trans,poly-cis-Undecaprenyl diphosphate + H2O <=> di-trans,poly-cis-Undecaprenyl phosphate + Orthophosphate (R05627, EC 3.6.1.27). Catalysed by undecaprenyl-diphosphatase: C3029_19290; undecaprenyl-diphosphatase: C3029_08475.

Other genes on the map
- mtgA (C3029_20050): monofunctional biosynthetic peptidoglycan transglycosylase [K03814; EC 2.4.99.28]
- mrcA (C3029_20995): penicillin-binding protein 1A [K05366; EC 2.4.99.28, 3.4.16.4]
- mrcB (C3029_04500): penicillin-binding protein 1B [K05365; EC 2.4.99.28, 3.4.16.4]
- C3029_16675: penicillin-binding protein 1C [K05367; EC 2.4.99.28]
- C3029_04195: cell division protein FtsW [K03588; EC 2.4.99.28]
- C3029_06795: rod shape-determining protein RodA [K05837; EC 2.4.99.28]
- C3029_06800: penicillin-binding protein 2 [K05515; EC 3.4.16.4]
- C3029_04170: cell division protein FtsI [K03587; EC 3.4.16.4]
- C3029_06785: D-alanyl-D-alanine carboxypeptidase [K07258; EC 3.4.16.4]
- C3029_08465: peptidase M15 [K07258; EC 3.4.16.4]
- C3029_14215: D-alanyl-D-alanine carboxypeptidase [K07258; EC 3.4.16.4]
- C3029_19920: D-alanyl-D-alanine carboxypeptidase [K07259; EC 3.4.16.4, 3.4.21.-]

Compounds on the reference map, across all species
UDP-N-acetyl-alpha-D-glucosamine; D-Alanine; trans,trans-Farnesyl diphosphate; UDP-N-acetylmuramoyl-L-alanyl-D-glutamate; D-Alanyl-D-alanine; UDP-N-acetylmuramate; UDP-N-acetylmuramoyl-L-alanine; di-trans,poly-cis-Undecaprenyl diphosphate; UDP-N-acetyl-3-(1-carboxyvinyl)-D-glucosamine; UDPMurNAc(oyl-L-Ala-D-gamma-Glu-L-Lys-D-Ala-D-Ala); MurAc(oyl-L-Ala-D-gamma-Glu-L-Lys-D-Ala-D-Ala)-diphospho-undecaprenol; UDP-N-acetylmuramoyl-L-alanyl-gamma-D-glutamyl-meso-2,6-diaminopimelate; UDP-N-acetylmuramoyl-L-alanyl-D-glutamyl-6-carboxy-L-lysyl-D-alanyl-D-alanine; UDP-N-acetylmuramoyl-L-alanyl-gamma-D-glutamyl-L-lysine; Undecaprenyl-diphospho-N-acetylmuramoyl-(N-acetylglucosamine)-L-alanyl-gamma-D-glutamyl-L-lysyl-D-alanyl-D-alanine; Undecaprenyl-diphospho-N-acetylmuramoyl-(N-acetylglucosamine)-L-alanyl-D-isoglutaminyl-L-lysyl-D-alanyl-D-alanine; Undecaprenyl-diphospho-N-acetylmuramoyl-(N-acetylglucosamine)-L-alanyl-D-isoglutaminyl-L-lysyl-(glycyl)5-D-alanyl-D-alanine; Crosslinked peptidoglycan; Undecaprenyl-diphospho-N-acetylmuramoyl-L-alanyl-D-glutamyl-meso-2,6-diaminopimeloyl-D-alanyl-D-alanine; Undecaprenyl-diphospho-N-acetylmuramoyl-(N-acetylglucosamine)-L-alanyl-D-glutamyl-meso-2,6-diaminopimeloyl-D-alanyl-D-alanine; Undecaprenyl-diphospho-N-acetylmuramoyl-(N-acetylglucosamine)-L-alanyl-D-isoglutaminyl-L-lysyl-(glycyl)-D-alanyl-D-alanine; Undecaprenyl-diphospho-N-acetylmuramoyl-(N-acetylglucosamine)-L-alanyl-D-isoglutaminyl-L-lysyl-(glycyl)3-D-alanyl-D-alanine; Undecaprenyl-diphospho-N-acetylmuramoyl-(N-acetylglucosamine)-L-alanyl-gamma-D-glutamyl-L-lysyl-(L-alanyl-L-alanyl)-D-alanyl-D-alanine; Undecaprenyl-diphospho-N-acetylmuramoyl-(N-acetylglucosamine)-L-alanyl-gamma-D-glutamyl-L-lysyl-(L-alanyl)-D-alanyl-D-alanine; di-trans,poly-cis-Undecaprenyl phosphate; di-trans,poly-cis-Undecaprenol; UDP-N-acetyl-alpha-D-muramoyl-L-alanyl-L-glutamate

The pathway described above: Peptidoglycan biosynthesis - Escherichia coli B C3029
KEGG pathway ecob00550
Class: Metabolism > Glycan biosynthesis and metabolism

Peptidoglycan is a macromolecule made of long aminosugar strands cross-linked by short peptides. It forms the cell wall in bacteria surrounding the cytoplasmic membrane. The glycan strands are typically comprised of repeating N-acetylglucosamine (GlcNAc) and N-acetylmuramic acid (MurNAc) disaccharides. Each MurNAc is linked to a peptide of three to five amino acid residues. Disaccharide subunits are first assembled on the cytoplasmic side of the bacterial membrane on a polyisoprenoid anchor (lipid I and II). Polymerization of disaccharide subunits by transglycosylases and cross-linking of glycan strands by transpeptidases occur on the other side of the membrane. Bacterial cell wall biosynthesis inhibitors form a major class of antibiotics.

Related pathways
- D-Amino acid metabolism; Amino sugar and nucleotide sugar metabolism; Terpenoid backbone biosynthesis
